Terpenoid backbone biosynthesis in Arcanobacterium haemolyticum (strain ATCC 9345 / DSM 20595 / NBRC 15585 / NCTC 8452 / 11018)
Subsystem of Path2Models BMID000000141523, a genome-scale metabolic model of Arcanobacterium haemolyticum (strain ATCC 9345 / DSM 20595 / NBRC 15585 / NCTC 8452 / 11018). It holds 18 reactions and 21 genes.
The model assigns no subsystems; reactions are grouped by the KEGG pathway of their KEGG reaction, so a group may be only a fragment of its pathway. Arrows are two-way because the pipeline did not curate directions.

1. 1-Deoxy-D-xylulose-5-phosphate pyruvate-lyase (carboxylating) (MNXR1819_i), EC 2.2.1.7
   H(+) + pyruvate + D-glyceraldehyde 3-phosphate ⇌ CO(2) + 1-deoxy-D-xylulose 5-phosphate(2-)  (intracellular)
   Genes: Arch_0797 or MetaCyc_GI54_822_MONOMER
   KEGG R05636

2. 1-Deoxy-D-xylulose-5-phosphate isomeroreductase (MNXR1818_i), EC 1.1.1.267
   H(+) + NADPH + 1-deoxy-D-xylulose 5-phosphate(2-) ⇌ 2-C-methyl-D-erythritol 4-phosphate(2-) + NADP(+)  (intracellular)
   Genes: Arch_0605 or MetaCyc_GI54_626_MONOMER
   KEGG R05688

3. CTP: 2-C-Methyl-D-erythritol 4-phosphate cytidylyltransferase (MNXR3483_i), EC 2.7.7.60
   H(+) + diphosphate(3-) + 4-CDP-2-C-methyl-D-erythritol(2-) ⇌ H(+) + 2-C-methyl-D-erythritol 4-phosphate(2-) + CTP(3-)  (intracellular)
   Genes: Arch_1662 or MetaCyc_GI54_1718_MONOMER
   KEGG R05633

4. dimethyallyl diphosphate:NADP+ oxidoreductase (MNXR57608_i), EC 1.17.1.2
   Dimethylallyl diphosphate + H2O + NADP(+) ⇌ H(+) + NADPH + 1-hydroxy-2-methyl-2-(E)-butenyl 4-diphosphate  (intracellular)
   Genes: Arch_1499 or MetaCyc_GI54_1549_MONOMER
   KEGG R07219

5. (E)-4-hydroxy-3-methylbut-2-en-1-yl-diphosphate:oxidized ferredoxin oxidoreductase (hydrating) (MNXR57061_i), EC 1.17.7.1
   H(+) + 2-C-methyl-D-erythritol 2,4-cyclic diphosphate(2-) + 2 reduced ferredoxin ⇌ 2 oxidized ferredoxin + H2O + 1-hydroxy-2-methyl-2-(E)-butenyl 4-diphosphate  (intracellular)
   Genes: Arch_0607 or MetaCyc_GI54_628_MONOMER
   KEGG R08689

6. R08210 (MNXR55241_i), EC 1.17.1.2
   Dimethylallyl diphosphate + H2O + NAD(+) ⇌ H(+) + NADH(2-) + 1-hydroxy-2-methyl-2-(E)-butenyl 4-diphosphate  (intracellular)
   Genes: Arch_1499
   KEGG R08210

7. isopentenyl-diphosphate:NAD(P)+ oxidoreductase (MNXR57060_i), EC 1.17.1.2
   H2O + NADP(+) + Isopentenyl diphosphate ⇌ H(+) + NADPH + 1-hydroxy-2-methyl-2-(E)-butenyl 4-diphosphate  (intracellular)
   Genes: Arch_1499 or MetaCyc_GI54_1549_MONOMER
   KEGG R05884

8. isopentenyl-diphosphate:NAD+ oxidoreductase (MNXR55660_i), EC 1.17.1.2
   H2O + NAD(+) + Isopentenyl diphosphate ⇌ H(+) + NADH(2-) + 1-hydroxy-2-methyl-2-(E)-butenyl 4-diphosphate  (intracellular)
   Genes: Arch_1499
   KEGG R08209

9. geranylgeranyl reductase (MNXR56321_i), EC 1.3.1.83
   H(+) + Geranylgeranyl diphosphate + 3 NADPH ⇌ 3 NADP(+) + Phytyl diphosphate  (intracellular)
   Genes: MetaCyc_GI54_301_MONOMER
   KEGG R02063

10. ATP:4-(Cytidine 5'-diphospho)-2-C-methyl-D-erythritol 2-phosphotransferase (MNXR1102_i), EC 2.7.1.148
   H(+) + 4-CDP-2-C-methyl-D-erythritol 2-phosphate + ADP ⇌ 4-CDP-2-C-methyl-D-erythritol(2-) + ATP  (intracellular)
   Genes: Arch_1587 or MetaCyc_GI54_1639_MONOMER
   KEGG R05634

11. 2-Phospho-4-(cytidine 5'-diphospho)-2-C-methyl-D-erythritol CMP-lyase (cyclizing) (MNXR3474_i), EC 4.6.1.12
   4-CDP-2-C-methyl-D-erythritol 2-phosphate ⇌ 2-C-methyl-D-erythritol 2,4-cyclic diphosphate(2-) + CMP  (intracellular)
   Genes: Arch_1661 or MetaCyc_GI54_1717_MONOMER
   KEGG R05637

12. Isopentenyl-diphosphate delta3-delta2-isomerase (MNXR55657_i), EC 5.3.3.2
   Dimethylallyl diphosphate ⇌ Isopentenyl diphosphate  (intracellular)
   KEGG R01123

13. GPPSYN-RXN (MNXR55238_i), EC 2.5.1.1, 2.5.1.10, 2.5.1.29
   Dimethylallyl diphosphate + Isopentenyl diphosphate ⇌ Geranyl diphosphate + diphosphate(3-)  (intracellular)
   Genes: Arch_0757
   KEGG R01658

14. Z-farnesyl diphosphate synthase (MNXR57259_i), EC 2.5.1.68
   3 H(+) + Geranyl diphosphate + Isopentenyl diphosphate ⇌ diphosphate(3-) + (2Z,6E)-Farnesyl diphosphate  (intracellular)
   Genes: Arch_1503
   KEGG R08528

15. Geranyl-diphosphate:isopentenyl-diphosphate geranyltrans-transferase (MNXR55607_i), EC 2.5.1.1, 2.5.1.10, 2.5.1.29
   Geranyl diphosphate + Isopentenyl diphosphate ⇌ diphosphate(3-) + Farnesyl diphosphate  (intracellular)
   Genes: Arch_0757
   KEGG R02003

16. (2E,6E)-farnesyl-diphosphate:isopentenyl-diphosphate cistransferase (adding 8 isopentenyl units) (MNXR55990_i), EC 2.5.1.31
   Farnesyl diphosphate + 8 Isopentenyl diphosphate ⇌ 8 diphosphate(3-) + Undecaprenyl diphosphate  (intracellular)
   Genes: Arch_0971 or MetaCyc_GI54_1008_MONOMER or MetaCyc_GI54_1553_MONOMER
   KEGG R06447

17. trans,trans-Farnesyl-diphosphate:isopentenyl-diphosphate farnesyltranstransferase (MNXR55435_i), EC 2.5.1.29
   Farnesyl diphosphate + Isopentenyl diphosphate ⇌ diphosphate(3-) + Geranylgeranyl diphosphate  (intracellular)
   Genes: Arch_0757
   KEGG R02061

18. (2E,6E)-farnesyl-diphosphate:isopentenyl-diphosphate farnesyltranstransferase (adding 4 isopentenyl units) (MNXR57009_i), EC 2.5.1.30
   Farnesyl diphosphate + 4 Isopentenyl diphosphate ⇌ 4 diphosphate(3-) + all-trans-Heptaprenyl diphosphate  (intracellular)
   Genes: Arch_0307
   KEGG R09247

Genes: Arch_0797, MetaCyc_GI54_822_MONOMER, Arch_0605, MetaCyc_GI54_626_MONOMER, Arch_1662, MetaCyc_GI54_1718_MONOMER, Arch_1587, MetaCyc_GI54_1639_MONOMER, Arch_1661, MetaCyc_GI54_1717_MONOMER, Arch_0607, MetaCyc_GI54_628_MONOMER, Arch_1499, MetaCyc_GI54_1549_MONOMER, Arch_0757, Arch_1503, Arch_0971, MetaCyc_GI54_1008_MONOMER, MetaCyc_GI54_1553_MONOMER, Arch_0307, MetaCyc_GI54_301_MONOMER